ixeh674 (xw685813-arch/ecixeh674): Histidine metabolism
Organism: an organism or community that the file does not name
11 reactions and 15 genes.
The model file names no subsystems; reactions are grouped by the subsystem or pathway that their identifiers have in BiGG, VMH, KEGG or MetaCyc, so a group may be only a fragment of its pathway.

reaction | equation | compartment | EC | gene rule | PMID
1-(5-phospho-D-ribosyl)-ATP:diphosphate phospho-alpha-D-ribosyl-transferase | ATP + PRPP → PPi + H+ + Phosphoribosyl-ATP | cytosol | 2.4.2.17 | Ethha_1442 or Ethha_1441 | -
Phosphoribosyl-ATP pyrophosphohydrolase | H2O + Phosphoribosyl-ATP → PPi + 2 H+ + Phosphoribosyl-AMP | cytosol | 3.6.1.31 | Ethha_1433 | -
1-(5-phospho-D-ribosyl)-AMP 1,6-hydrolase | H2O + Phosphoribosyl-AMP ⇌ phosphoribosylformiminoaicar-phosphate | cytosol | 3.5.4.19 | Ethha_1434 | -
N-(5'-Phospho-D-ribosylformimino)-5-amino-1- (5''-phospho-D-ribosyl)-4-imidazolecarboxamide ketol-isomerase | H+ + phosphoribosylformiminoaicar-phosphate ⇌ phosphoribulosylformimino-AICAR-phosphate | cytosol | 5.3.1.16 | Ethha_1436 | -
Imidazole-glycerol-3-phosphate synthase | L-Glutamine + phosphoribulosylformimino-AICAR-phosphate → L-Glutamate + 2 H+ + D-erythro-imidazol-glycerol-phosphate + AICAR | cytosol | 2.4.2.-, 4.3.2.10, 4.1.3.- | Ethha_1435 or Ethha_1437 | -
5-Amino-2-oxopentanoate:2-oxoglutarate aminotransferase | 2-Oxoglutarate + L-histidinol-phosphate ⇌ L-Glutamate + imidazole acetol-phosphate | cytosol | 2.6.1.9 | (Ethha_2246 and Ethha_1439) or (Ethha_2246 and Ethha_2692) | -
D-erythro-1-(Imidazol-4-yl)glycerol 3-phosphate hydro-lyase | D-erythro-imidazol-glycerol-phosphate → H2O + imidazole acetol-phosphate | cytosol | 4.2.1.19 | Ethha_1438 | -
L-Histidinol-phosphate phosphohydrolase | H2O + L-histidinol-phosphate → Phosphate + L-Histidinol | cytosol | 3.1.3.15 | Ethha_2011 | -
L-Histidinol:NAD+ oxidoreductase | NAD + L-Histidinol ⇌ NADH + H+ + L-Histidinal | cytosol | 1.1.1.23 | Ethha_1440 | -
L-Histidinal:NAD+ oxidoreductase | H2O + NAD + L-Histidinal → NADH + 2 H+ + L-Histidine | cytosol | 1.1.1.23 | Ethha_1440 | -
Imidazole acetaldehyde:NAD+ oxidoreductase | H2O + NAD + Imidazole acetaldehyde → NADH + 2 H+ + 4-Imidazoleacetate | cytosol | 1.2.1.3 | Ethha_0578 and Ethha_0625 | -

Genes: Ethha_1442, Ethha_1441, Ethha_2011, Ethha_1433, Ethha_2246, Ethha_1439, Ethha_2692, Ethha_1434, Ethha_1436, Ethha_0578, Ethha_0625, Ethha_1435, Ethha_1437, Ethha_1438, Ethha_1440